One subsystem of Model Exported from COBRA Toolbox (emilpaulitz/PCM), a genome-scale metabolic model of an organism or community that the file does not name: 13 reactions and 6 genes.

- H2O, water + 3-Aminopropanal + NAD+ + 0.844693 prot_Q9S795 => NADH + H+, proton + beta-Alanine in the chloroplast. 3-aminopropanal:NAD+ oxidoreductase (EC 1.2.1.19, 1.2.1.3, 1.2.1.5), encoded by At1g74920. Imported from aragem model, gpr from Uniprot
- H2O, water + H+, proton + 3-Ureidopropionate + 0.448197 prot_standard => beta-Alanine + CO2, carbon dioxide + Ammonia in the chloroplast. 3-ureidopropanoate amidohydrolase (EC 3.5.1.6), no gene assigned. Evidence and GPR from Uniprot or BRENDA
- NADPH + H+, proton + Uracil + 8.13316 prot_Q9LVI9 => NADP+ + 5,6-Dihydrouracil in the chloroplast. 5,6-Dihydrouracil:NADP+ oxidoreductase (reversible) (EC 1.3.1.2), encoded by At3g17810.
- NADP+ + 5,6-Dihydrouracil + 32.5326 prot_Q9LVI9 => NADPH + H+, proton + Uracil in the chloroplast. 5,6-Dihydrouracil:NADP+ oxidoreductase (EC 1.3.1.2), encoded by At3g17810.
- NADPH + H+, proton + 2-Acetolactate + 10.5407 prot_G00937 => NADP+ + (R)-2,3-dihydroxy-3-methylbutanoate in the chloroplast. (R)-2,3-dihydroxy-3-methylbutanoate:NADP+ oxidoreductase (isomerizing) (reversible) (EC 1.1.1.86), encoded by ATAre_1_3G53410.
- NADP+ + (R)-2,3-dihydroxy-3-methylbutanoate + 3.27932 prot_G00937 => NADPH + H+, proton + 2-Acetolactate in the chloroplast. (R)-2,3-dihydroxy-3-methylbutanoate:NADP+ oxidoreductase (isomerizing) (EC 1.1.1.86), encoded by ATAre_1_3G53410.
- (R)-2,3-dihydroxy-3-methylbutanoate + 0.599089 prot_G00768 => H2O, water + 3-Methyl-2-oxobutanoate in the chloroplast. (R)-2,3-Dihydroxy-3-methylbutanoate hydro-lyase (EC 4.2.1.9), encoded by ATAre_1_3G32980.
- H2O, water + 3-Aminopropanal + NAD+ + 0.933783 prot_Q8W033 => NADH + H+, proton + beta-Alanine in the chloroplast. 3-aminopropanal:NAD+ oxidoreductase (EC 1.2.1.19, 1.2.1.3, 1.2.1.5), encoded by At4g34240. Imported from aragem model, gpr from Uniprot
- H2O, water + 5,6-Dihydrouracil + 0.448197 prot_standard => 3-Ureidopropionate in the chloroplast. 5,6-dihydrouracil amidohydrolase (EC 3.5.2.2), no gene assigned. Evidence and GPR from Uniprot or BRENDA
- 3-Ureidopropionate + 0.448197 prot_standard => H2O, water + 5,6-Dihydrouracil in the chloroplast. 5,6-dihydrouracil amidohydrolase (reversible) (EC 3.5.2.2), no gene assigned. Evidence and GPR from Uniprot or BRENDA
- H2O, water + 3-Methyl-2-oxobutanoate + 0.599089 prot_G00768 => (R)-2,3-dihydroxy-3-methylbutanoate in the chloroplast. (R)-2,3-Dihydroxy-3-methylbutanoate hydro-lyase (reversible) (EC 4.2.1.9), encoded by ATAre_1_3G32980.
- Glutamate + 3-Methyl-2-oxobutanoate + 0.0599154 prot_G00752 => alpha-Ketoglutarate, 2-Oxoglutarate + L-Valine in the chloroplast. L-Valine:2-oxoglutarate aminotransferase (reversible) (EC 2.6.1.42), encoded by ATAre_1_3G44870.
- alpha-Ketoglutarate, 2-Oxoglutarate + L-Valine + 0.0847584 prot_G00752 => Glutamate + 3-Methyl-2-oxobutanoate in the chloroplast. L-Valine:2-oxoglutarate aminotransferase (EC 2.6.1.42), encoded by ATAre_1_3G44870.

Genes: At1g74920, At4g34240, At3g17810, ATAre_1_3G44870, ATAre_1_3G53410, ATAre_1_3G32980

Subsystem: Pantothenate and CoA biosynthesis